One subsystem of model_Bpertussis (BioSystemsUM/merlinv4_paper), a genome-scale metabolic model of an organism or community that the file does not name: 13 reactions and 37 genes.
The model file names no subsystems; reactions are grouped by the subsystem or pathway that their identifiers have in BiGG, VMH, KEGG or MetaCyc, so a group may be only a fragment of its pathway.

1. h2o_c + sl26da_c → 26dap_LL_c + succ_c, EC 3.5.1.18
   H2O + N-Succinyl-LL-2,6-diaminoheptanedioate -> LL-2,6-Diaminoheptanedioate + Succinate  (cytosol)
   Genes: BP1763

2. 26dap_LL_c ⇌ 26dap__M_c, EC 5.1.1.7
   LL-2,6-Diaminoheptanedioate <-> Meso-2,6-Diaminoheptanedioate  (cytosol)
   Genes: BP3074

3. 26dap__M_c + h_c → co2_c + lys__L_c, EC 4.1.1.20
   H+ + Meso-2,6-Diaminoheptanedioate -> CO2 + L-Lysine  (cytosol)
   Genes: BP3653

4. h_c + lys__L_c → 15dap_c + co2_c, EC 4.1.1.18
   H+ + L-Lysine -> 1,5-Diaminopentane + CO2  (cytosol)
   Genes: BP0190

5. athr__L_c → acald_c + gly_c
   L-Allo-threonine -> Acetaldehyde + Glycine  (cytosol)
   Genes: BP2407 or BP2952

6. h2o_c + phom_c → pi_c + thr__L_c, EC 4.2.3.1
   H2O + O-Phospho-L-homoserine -> L-Threonine + Phosphate  (cytosol)
   Genes: BP2783

7. thr__L_c → acald_c + gly_c, EC 4.1.2.5, 4.1.2.48
   L-Threonine -> Acetaldehyde + Glycine  (cytosol)
   Genes: BP2407 or BP2952

8. athr__L_c + nadp_c ⇌ 2aobut_c + h_c + nadph_c, EC 1.1.1.381
   Nicotinamide adenine dinucleotide phosphate + L-Allo-threonine <-> H+ + Nicotinamide adenine dinucleotide phosphate - reduced + L-2-Amino-3-oxobutanoate  (cytosol)
   Genes: BP3244 or BP2441 or BP0219 or BP1581 or BP0859 or BP1923 or BP1128 or BP1645 or BP0464 or BP1655 or BP2854 or BP0466

9. akg_c + sl26da_c ⇌ glu__L_c + sl2a6o_c, EC 2.6.1.17
   2-Oxoglutarate + N-Succinyl-LL-2,6-diaminoheptanedioate <-> N-Succinyl-2-L-amino-6-oxoheptanedioate + L-Glutamate  (cytosol)
   Genes: BP3157 or BP2165 or BP0451 or BP2298 or BP0539 or BP0945 or BP1977 or BP0315 or BP0721 or BP3539 or BP2305 or BP2218

10. aspsa_c + nadp_c + pi_c ⇌ 4pasp_c + h_c + nadph_c, EC 1.2.1.11
   L-Aspartate 4-semialdehyde + Nicotinamide adenine dinucleotide phosphate + Phosphate <-> 4-Phospho-L-aspartate + H+ + Nicotinamide adenine dinucleotide phosphate - reduced  (cytosol)
   Genes: BP1484

11. aspsa_c + pyr_c → 23dhdp_c + h_c + 2.0 h2o_c
   L-Aspartate 4-semialdehyde + Pyruvate -> H+ + 2,3-Dihydrodipicolinate + 2 H2O  (cytosol)
   Genes: BP1570 or BP2654 or BP3687

12. 23dhdp_c + h_c + nadph_c → nadp_c + thdp_c, EC 1.3.1.26
   H+ + 2,3-Dihydrodipicolinate + Nicotinamide adenine dinucleotide phosphate - reduced -> Nicotinamide adenine dinucleotide phosphate + 2,3,4,5-Tetrahydrodipicolinate  (cytosol)
   Genes: BP2509

13. h2o_c + succoa_c + thdp_c → coa_c + sl2a6o_c, EC 2.3.1.117
   2,3,4,5-Tetrahydrodipicolinate + H2O + Succinyl-CoA -> N-Succinyl-2-L-amino-6-oxoheptanedioate + Coenzyme A  (cytosol)
   Genes: BP1764

Subsystem: Threonine and Lysine Metabolism